One subsystem of AGORA2 Escherichia coli B41, a genome-scale metabolic model of Escherichia coli B41, version 2.01: 23 reactions and 20 genes.

- S-Adenosyl-L-methionine + zymosterol <=> S-Adenosyl-L-homocysteine + Fecosterol + H+ in the cytosol. S-Adenosyl-L-methionine:zymosterol C-methyltransferase, encoded by ECB41_RS10925 or WP_000816232.1.
- S-Adenosyl-L-methionine + Cycloartenol <=> 24-Methylenecycloartanol + S-Adenosyl-L-homocysteine + H+ in the cytosol. S-Adenosyl-L-methionine: Cycloartenol Methyltransferase, encoded by WP_000816232.1 or ECB41_RS10925.
- Protein N6,N6-dimethyl-L-lysine + S-Adenosyl-L-methionine <=> Protein N6,N6,N6-trimethyl-L-lysine + S-Adenosyl-L-homocysteine in the cytosol. S-Adenosyl-L-methionine:cytochrome-c-L-lysine N6-methyltransferase, encoded by ECB41_RS13805.
- S-Adenosyl-L-methionine + Calmodulin L-lysine <=> S-Adenosyl-L-homocysteine + Calmodulin N6-methyl-L-lysine + H+ in the cytosol. S-Adenosyl-L-methionine:calmodulin-L-lysine N6-methyltransferase, encoded by ECB41_RS13805.
- 16-Methoxy-2,3-dihydro-3-hydroxytabersonine + S-Adenosyl-L-methionine <=> S-Adenosyl-L-homocysteine + Deacetoxyvindoline + H+ in the cytosol. S-adenosyl-L-methionine:16-methoxy-2,3-dihydro-3-hydroxytabersonine N-methyltransferase, encoded by WP_000805496.1 or ECB41_RS00070.
- S-Adenosyl-L-methionine + Apigenin <=> Acacetin + S-Adenosyl-L-homocysteine + H+ in the cytosol. S-Adenosyl-L-methionine:5,7,4-trihydroxyflavone 4-O-methyltransferase, encoded by WP_000098896.1 or ECB41_RS16525.
- Caffeoyl-CoA + Pelargonidin 3,5-di-beta-D-glucoside <=> CoA + H+ + Pelargonidin 3-glucoside 5-caffeoylglucoside in the cytosol. hydroxycinnamoyl-CoA:anthocyanidin 3,5-diglucoside 5-O-glucoside-6-O-hydroxycinnamoyltransferase, encoded by ECB41_RS04085.
- Caffeoyl-CoA + Delphinidin 3,5-diglucoside <=> CoA + Delphinidin 3-glucoside 5-caffoyl-glucoside + H+ in the cytosol. hydroxycinnamoyl-CoA:anthocyanidin 3,5-diglucoside 5-O-glucoside-6-O-hydroxycinnamoyltransferase, encoded by ECB41_RS04085.
- 4-coumaroyl-CoA(4-) + Pelargonidin 3,5-di-beta-D-glucoside <=> Pelargonidin 3-O-beta-D-glucoside 5-O-(6-coumaroyl-beta-D-glucoside) + CoA in the cytosol. hydroxycinnamoyl-CoA:anthocyanidin 3,5-diglucoside 5-O-glucoside-6-O-hydroxycinnamoyltransferase, encoded by ECB41_RS04085.
- 4-coumaroyl-CoA(4-) + Delphinidin 3,5-diglucoside <=> Delphinidin 3-O-beta-D-glucoside 5-O-(6-coumaroyl-beta-D-glucoside) + CoA in the cytosol. hydroxycinnamoyl-CoA:anthocyanidin 3,5-diglucoside 5-O-glucoside-6-O-hydroxycinnamoyltransferase, encoded by ECB41_RS04085.
- Caffeoyl-CoA + Cyanin <=> Cyanidin 3-glucoside 5-caffeoylglucoside + CoA + H+ in the cytosol. hydroxycinnamoyl-CoA:anthocyanidin 3,5-diglucoside 5-O-glucoside-6-O-hydroxycinnamoyltransferase, encoded by ECB41_RS04085.
- 4-coumaroyl-CoA(4-) + Cyanin <=> Cyanidin 3-O-beta-D-glucoside 5-O-(6-coumaroyl-beta-D-glucoside) + CoA in the cytosol. hydroxycinnamoyl-CoA:anthocyanidin 3,5-diglucoside 5-O-glucoside-6-O-hydroxycinnamoyltransferase, encoded by ECB41_RS04085.
- Kievitone hydrate <=> H2O + Kievitone in the cytosol. Kievitone-hydrate hydro-lyase, encoded by ECB41_RS19055.
- 4-Methylumbelliferyl acetate + H2O <=> Acetate + H+ + Hymecromone in the cytosol. 4-Methylumbelliferyl-acetate acylhydrolase, encoded by ECB41_RS22745 or WP_000801813.1.
- anthranilate + Malonyl-CoA <=> CoA + N-Malonylanthranilate in the cytosol. Malonyl-CoA:anthranilate N-malonyltransferase, encoded by WP_001186650.1 or ECB41_RS06545.
- NAD+ + (R)-Mandelate <=> Benzoylformate + H+ + NADH in the cytosol. (R)-mandelate:NAD+ 2-oxidoreductase, encoded by ECB41_RS07485 or WP_000799956.1.
- O2 + Quercetin <=> 2-Protocatechoylphloroglucinolcarboxylate + carbon monoxide in the cytosol. quercetin:oxygen 2,3-oxidoreductase (decyclizing), encoded by WP_000639811.1.
- H2O + NAD+ + (R)-(+)-Citronellal <=> Citronellate + 2 H+ + NADH in the cytosol. (R)-(+)-Citronellal:NAD+ Oxidoreductase, encoded by ECB41_RS07485 or WP_000799956.1.
- H2O + NAD+ + (S)-3,7-Dimethyloct-6-enal <=> Citronellate + 2 H+ + NADH in the cytosol. (S)-(-)-Citronellal:NAD+ Oxidoreductase, encoded by ECB41_RS07485 or WP_000799956.1.
- NADP+ + Thiomorpholine 3-carboxylate <=> 3,4-Dehydrothiomorpholine-3-carboxylate + H+ + NADPH in the cytosol. thiomorpholine-3-carboxylate:NADP+ 5,6-oxidoreductase, encoded by WP_001028083.1 or ECB41_RS20595.
- NAD+ + Thiomorpholine 3-carboxylate <=> 3,4-Dehydrothiomorpholine-3-carboxylate + H+ + NADH in the cytosol. thiomorpholine-3-carboxylate:NAD+ 5,6-oxidoreductase, encoded by WP_001028083.1 or ECB41_RS20595.
- Violaxanthin <=> Neoxanthin in the cytosol. violaxanthin-neoxanthin isomerase (epoxide-opening), encoded by ECB41_RS21710 or ECB41_RS00735.
- 9-cis-Neoxanthin <=> 9-cis-Violaxanthin in the cytosol. violaxanthin-neoxanthin isomerase (epoxide-opening), encoded by ECB41_RS00735 or ECB41_RS21710.

Subsystem: Flavonoid, isoflavonoid, and polyphenol metabolism